One subsystem of AGORA2 Prevotella oulorum F0390, a genome-scale metabolic model of Prevotella oulorum F0390, version 2.01: 9 reactions and 2 genes.
Reactions are grouped by the subsystem they have in other AGORA2 strains.

- ADP [cytoplasm] + 4 H+ [periplasm] + phosphate [cytoplasm] => ATP [cytoplasm] + H2O [cytoplasm] + 3 H+ [cytoplasm]. ATP synthase (four protons for one ATP), periplasmatic, no gene assigned.
- 2 H+ [cytoplasm] + 0.5 O2 [cytoplasm] + Ubiquinol-8 [cytoplasm] => H2O [cytoplasm] + 2 H+ [periplasm] + Ubiquinone-8 [cytoplasm]. cytochrome oxidase bd (ubiquinol-8: 2 protons), periplasmatic, no gene assigned.
- Hydrogen [cytoplasm] + 2 H+ [cytoplasm] + Ubiquinone-8 [cytoplasm] => 2 H+ [periplasm] + Ubiquinol-8 [cytoplasm]. hydrogenase (ubiquinone-8: 2 protons), periplasmatic, no gene assigned.
- H+ + NADH + Ubiquinone-8 => NAD+ + Ubiquinol-8 in the cytoplasm. NADH dehydrogenase (ubiquinone-8 ) (EC 1.6.5.3), encoded by HMPREF9431_RS00940.
- 4.5 H+ [cytoplasm] + NADH [cytoplasm] + Ubiquinone-8 [cytoplasm] => 3.5 H+ [periplasm] + NAD+ [cytoplasm] + Ubiquinol-8 [cytoplasm]. NADH dehydrogenase (ubiquinone-8 & 3.5 protons), periplasmatic, no gene assigned.
- 2-Demethylmenaquinone 8 + H+ + NADH => 2-Demethylmenaquinol 8 + NAD+ in the cytoplasm. NADH dehydrogenase (demethylmenaquinone-8 & 0 protons) (EC 1.6.5.3), encoded by HMPREF9431_RS00940.
- 6 Ferricytochrome c + 2 H2O + Ammonium <=> 6 Ferrocytochrome C + 8 H+ + Nitrite in the cytoplasm. Cytochrome c nitrite reductase (EC 1.7.2.2), encoded by HMPREF9431_RS00665.
- 2 H+ [cytoplasm] + Menaquinol 8 [cytoplasm] + 0.5 O2 [cytoplasm] => H2O [cytoplasm] + 2 H+ [periplasm] + Menaquinone 8 [cytoplasm]. cytochrome oxidase bd (menaquinol-8: 2 protons), periplasmatic, no gene assigned.
- H+ + Menaquinone 8 + NADH => Menaquinol 8 + NAD+ in the cytoplasm. NADH dehydrogenase (menaquinone-8 & 0 protons) (EC 1.6.5.3), encoded by HMPREF9431_RS00940.

Subsystem: Respiration